AGORA2 Staphylococcus aureus M1062: Reactions with no subsystem
Organism: Staphylococcus aureus M1062
13 reactions and 19 genes.

- ADP [cytosol] + 4 H+ [extracellular space] + phosphate [cytosol] -> ATP [cytosol] + H2O [cytosol] + 3 H+ [cytosol]. ATP synthase (four protons for one ATP) (EC 3.6.3.14), encoded by unknown gene and WUY_RS14250 and unknown genes and WUY_RS14245 and WUY_RS14260 and WUY_RS14265 and WUY_RS14255.
- 2 H+ [cytosol] + 0.5 O2 [cytosol] + Ubiquinol-8 [cytosol] -> H2O [cytosol] + 2 H+ [extracellular space] + Ubiquinone-8 [cytosol]. cytochrome oxidase bd (ubiquinol-8: 2 protons) (EC 1.10.3.14), encoded by 1169262.3.959.peg or 1169262.3.960.peg.
- Hydrogen [cytosol] + 2 H+ [cytosol] + Ubiquinone-8 [cytosol] -> 2 H+ [extracellular space] + Ubiquinol-8 [cytosol]. hydrogenase (ubiquinone-8: 2 protons) (EC 1.12.99.6), encoded by unknown genes and WUY_RS08845 and unknown genes.
- H+ + NADH + Ubiquinone-8 -> NAD+ + Ubiquinol-8 in the cytosol. NADH dehydrogenase (ubiquinone-8 ) (EC 1.6.5.3), encoded by (WUY_RS08135 or WUY_RS08120) or WUY_RS05870.
- 2 H+ [cytosol] + Nitrate [cytosol] + Ubiquinol-8 [cytosol] -> H2O [cytosol] + 2 H+ [extracellular space] + Nitrite [cytosol] + Ubiquinone-8 [cytosol]. Nitrate reductase (Ubiquinol-8) (EC 1.7.99.4), encoded by 1169262.3.2317_3.peg or 1169262.3.2318_4.peg or 1169262.3.2319_2.peg or 1169262.3.2320_1.peg.
- 4 H+ [cytosol] + Menaquinol 8 [cytosol] + 0.5 O2 [cytosol] -> H2O [cytosol] + 4 H+ [extracellular space] + Menaquinone 8 [cytosol]. Cytochrome oxidase, proton pump (Menaquinol) (EC 1.10.3.12), encoded by 1169262.3.931_10.peg or 1169262.3.932_9.peg or 1169262.3.933_11.peg or 1169262.3.934_12.peg.
- H+ + Menaquinone 8 + NADH -> Menaquinol 8 + NAD+ in the cytosol. NADH dehydrogenase (menaquinone-8 & 0 protons) (EC 1.6.5.3), encoded by (WUY_RS08135 or WUY_RS08120) or WUY_RS05870.
- 2 H+ [cytosol] + Menaquinol 8 [cytosol] + 0.5 O2 [cytosol] -> H2O [cytosol] + 2 H+ [extracellular space] + Menaquinone 8 [cytosol]. cytochrome oxidase bd (menaquinol-8: 2 protons) (EC 1.10.3.12), encoded by 1169262.3.959.peg or 1169262.3.960.peg.
- 0.0079397 10-Formyltetrahydrofolate + 0.0079397 2-Demethylmenaquinone 8 + 0.0079397 5-Methyltetrahydrofolate + 0.0079397 acyl carrier protein + 0.0018061 Peptidoglycan polymer (n subunits) + 0.0079397 Adenosylcobalamin + 0.0018061 Anteisoheptadecanoyllipoteichoic acid (n=24), linked, unsubstituted + 0.0018061 Anteisoheptadecanoyllipoteichoic acid (n=24), linked, N-acetyl-D-glucosamine + 0.0018061 Anteisoheptadecanoyllipoteichoic acid (n=24), linked, D-alanine substituted + 0.0018061 Anteisoheptadecanoyllipoteichoic acid (n=24), linked, glucose substituted + 0.26756 L-alanine + 0.0079397 S-Adenosyl-L-methionine + 0.1934 L-arginine + 0.14833 L-asparagine + 0.14833 L-aspartate + 41.2914 ATP + 0.0079397 calcium(2+) + 0.0079397 Chloride + 0.0085871 cardiolipin (tetraoctadecanoyl, n-C18:0) + 0.0085871 cardiolipin (14-methyl-hexadecanoyl, anteiso-C17) + 0.0085871 cardiolipin (15-methyl-hexadecanoyl, iso-C17) + 0.0079397 CoA + 0.0079397 Co2+ + 0.026124 CTP + 0.0079397 Cu2+ + 0.056954 L-cysteine + 0.018008 dATP + 0.0088698 dCTP + 0.0088698 dGTP + DNA replication + 0.018008 dTTP + 0.0079397 FAD + 0.0079397 Fe2+ + 0.0079397 Fe3+ + 0.261 L-glutamine + 0.261 L-glutamate + 0.40933 Glycine + 0.0018061 glycerol teichoic acid (n=45), linked, unsubstituted + 0.0018061 glycerol teichoic acid (n=45), linked, D-ala substituted + 0.0018061 glycerol teichoic acid (n=45), linked, glucose substituted + 0.0079397 Reduced glutathione + 0.042403 GTP + 41.257 H+ + 0.081948 L-histidine + 0.0018061 Isoheptadecanoyllipoteichoic acid (n=24), linked, unsubstituted + 0.0018061 Isoheptadecanoyllipoteichoic acid (n=24), linked, N-acetyl-D-glucosamine + 0.0018061 Isoheptadecanoyllipoteichoic acid (n=24), linked, D-alanine substituted + 0.0018061 Isoheptadecanoyllipoteichoic acid (n=24), linked, glucose substituted + 0.27043 L-isoleucine + 0.0079397 potassium + 0.34746 L-leucine + 0.3237 L-lysine + 0.1135 L-methionine + 0.0079397 magnesium + 0.0079397 Mn2+ + 0.0079397 Menaquinone 8 + 0.0079397 NAD+ + 0.0079397 NADP+ + 0.0085871 phosphatidylethanolamine (dioctadecanoyl, n-C18:0) + 0.0085871 Phosphatidylethanolamine (14-methyl-hexadecanoyl, anteiso-C17) + 0.0085871 Phosphatidylethanolamine (15-methyl-hexadecanoyl, iso-C17) + 0.0085871 Phosphatidylglycerol (dioctadecanoyl, n-C18:0) + 0.0085871 Phosphatidylglycerol (14-methyl-hexadecanoyl, anteiso-C17) + 0.0085871 Phosphatidylglycerol (15-methyl-hexadecanoyl, iso-C17) + 0.17619 L-phenylalanine + 0.0079397 Protoheme + 0.16103 L-proline + Protein biosynthesis + 0.0079397 Putrescine + 0.0079397 Pyridoxal 5-phosphate + 0.0079397 Ubiquinone-8 + 0.0079397 Riboflavin + RNA transcription + 0.21675 L-serine + 0.0079397 Siroheme + 0.0079397 sulfate + 0.0079397 Spermidine + 0.0018061 Stearoyllipoteichoic acid (n=24), linked, unsubstituted + 0.0018061 Stearoyllipoteichoic acid (n=24), linked, N-acetyl-D-glucosamine + 0.0018061 Stearoyllipoteichoic acid (n=24), linked, D-alanine substituted + 0.0018061 Stearoyllipoteichoic acid (n=24), linked, glucose substituted + 0.0018061 minor teichoic acid (acetylgalactosamine glucose phosphate, n=30) + 0.001806 teichuronic acid (GlcA + GalNac, 45 repeating unit) + 0.0079397 5,6,7,8-Tetrahydrofolate + 0.0079397 Thiamine diphosphate + 0.18684 L-threonine + 0.054496 L-tryptophan + 0.11104 L-tyrosine + 0.0018061 Undecaprenyl diphosphate + 0.001806 UDP-D-glucuronate + 0.028225 UTP + 0.30772 L-valine + 0.0079397 Zinc -> 0.0072242 Peptidoglycan polymer (n-1 subunits) + 41.257 ADP + 0.0079397 apoprotein + Produced biomass + 0.0079397 Cobinamide + 0.0079397 5,6-Dimethylbenzimidazole + 45.354 H2O + 41.2491 phosphate + 0.1849 Diphosphate in the cytosol. bio1, no gene assigned.
- 2 H+ [cytosol] + Menaquinol 8 [cytosol] + Nitrate [cytosol] -> H2O [cytosol] + 2 H+ [extracellular space] + Menaquinone 8 [cytosol] + Nitrite [cytosol]. Nitrate reductase (Menaquinol-8) (EC 1.7.99.4), encoded by 1169262.3.2317_3.peg or 1169262.3.2318_4.peg or 1169262.3.2319_2.peg or 1169262.3.2320_1.peg.
- H+ + Menaquinol 8 + Trimethylamine N-oxide -> H2O + Menaquinone 8 + trimethylamine in the cytosol. Trimethylamine N-oxide reductase (menaquinol 8) (EC 1.6.6.9), no gene assigned.
- 2-Demethylmenaquinone 8 + H+ + NADH -> 2-Demethylmenaquinol 8 + NAD+ in the cytosol. NADH dehydrogenase (demethylmenaquinone-8 & 0 protons) (EC 1.6.5.3), encoded by (WUY_RS08120 or WUY_RS08135) or WUY_RS05870.
- 2-Demethylmenaquinol 8 + H+ + Trimethylamine N-oxide -> 2-Demethylmenaquinone 8 + H2O + trimethylamine in the cytosol. Trimethylamine N-oxide reductase (demethylmenaquinol 8) (EC 1.6.6.9), no gene assigned.